AGORA2 Escherichia coli KTE117: Sphingolipid metabolism
Organism: Escherichia coli KTE117
10 reactions and 7 genes.

1. N-Acetyl-D-galactosaminyl-(N-acetylneuraminyl)-D-galactosyl-D-glucosylceramide Hydrolase
   N-Acetyl-D-galactosaminyl-1,4-beta-N-acetylneuraminyl-2,3-alpha-D- galactosyl-1,4-beta-D-glucosylceramide + H2O <=> N-acetylneuraminate + GA2  (cytosol)
   Genes: WP_001718531.1

2. (N-Acetylneuraminyl)-D-galactosyl-D-glucosylceramide hydrolase
   beta-D-Galactosyl-1,4-beta-D-glucosylceramide + N-acetylneuraminate <=> alpha-N-acetylneuraminosyl-(2->3)-beta-D-galactosyl-(1->4)-beta-D-glucosylceramide(1-) + H2O  (cytosol)
   Genes: WP_001718531.1

3. beta-D-Galactosyl-1,4-beta-D-glucosylceramide galactohydrolase
   beta-D-Galactosyl-1,4-beta-D-glucosylceramide + H2O <=> D-Galactose + D-glucosyl-N-acylsphingosine  (cytosol)
   Genes: WP_001612474.1 or WIG_RS20225

4. beta-D-Galactosyl-1,4-beta-D-glucosylceramide galactohydrolase
   beta-D-Galactosyl-1,4-beta-D-glucosylceramide + H2O <=> beta D-Galactose + D-glucosyl-N-acylsphingosine  (cytosol)
   Genes: WP_001612474.1 or WIG_RS20225

5. Sialidase, Cytosol (Neu2)
   N-acetylneuraminosyl-D-galactosyl-N-acetyl-D-galactosaminyl-(N-acetylneuraminosyl)-D-galactosyl-D-glucosylceramide dianion + H2O => N-acetylneuraminate + ganglioside GM1  (cytosol)
   Genes: WP_001718531.1

6. Serine C-Palmitoyltransferase, EC 2.3.1.50
   H+ + Palmitoyl-CoA (n-C16:0CoA) + L-serine => (2S)-1-hydroxy-3-oxooctadecan-2-aminium + CO2 + CoA  (cytosol)
   Genes: WP_001612130.1

7. S-Adenosyl-L-Methionine:Methylethanolamine Phosphate N-Methyltransferase, EC 2.1.1.103
   N-methylethanolaminium phosphate(1-) + S-Adenosyl-L-methionine <=> Phosphodimethylethanolamine + S-Adenosyl-L-homocysteine + 2 H+  (cytosol)
   Genes: WP_001612070.1

8. S-Adenosyl-L-Methionine:Phosphodimethylethanolamine N-Methyltransferase, EC 2.1.1.103
   Phosphodimethylethanolamine + S-Adenosyl-L-methionine <=> S-Adenosyl-L-homocysteine + choline phosphate(1-)  (cytosol)
   Genes: WP_001612070.1

9. Sphingomyelin Phosphodiesterase, EC 3.1.4.12
   H2O + sphingomyelin betaine => choline phosphate(1-) + N-acylsphingosine + H+  (cytosol)
   Genes: WIG_RS01095

10. Sphingomyelin Synthase (Homo Sapiens)
   N-acylsphingosine + Phosphatidylcholine => diglyceride + sphingomyelin betaine  (cytosol)
   Genes: WP_000461658.1

Genes: WP_001718531.1, WP_001612474.1, WIG_RS20225, WIG_RS01095, WP_001612130.1, WP_000461658.1, WP_001612070.1